One subsystem of KBase model GCF_001702175.1, a genome-scale metabolic model of Secundilactobacillus paracollinoides: 45 reactions and 41 genes.
The model file names no subsystems; reactions are grouped by the subsystem or pathway that their identifiers have in BiGG, VMH, KEGG or MetaCyc, so a group may be only a fragment of its pathway.

1. inosine:phosphate alpha-D-ribosyltransferase, EC 2.4.2.1, 2.4.2.15
   Phosphate + Inosine ⇌ HYXN + Ribose 1-phosphate  (cytosol)
   Genes: AYR62_RS02000
   KEGG R01863

2. IMP:diphosphate phospho-D-ribosyltransferase, EC 2.4.2.8
   PRPP + HYXN → PPi + H+ + IMP  (cytosol)
   Genes: AYR62_RS02450
   KEGG R01132

3. IMP 1,2-hydrolase (decyclizing), EC 2.1.2.3, 3.5.4.10
   H2O + IMP ⇌ FAICAR  (cytosol)
   Genes: AYR62_RS07420
   KEGG R01127

4. 10-Formyltetrahydrofolate:5'-phosphoribosyl-5-amino-4-imidazolecarboxamide formyltransferase, EC 2.1.2.3
   10-Formyltetrahydrofolate + AICAR ⇌ Tetrahydrofolate + FAICAR  (cytosol)
   Genes: AYR62_RS07420
   KEGG R04560

5. 10-Formyltetrahydrofolate:5'-phosphoribosylglycinamide formyltransferase, EC 2.1.2.2
   10-Formyltetrahydrofolate + GAR ⇌ H+ + Tetrahydrofolate + N-Formyl-GAR  (cytosol)
   Genes: AYR62_RS07425
   KEGG R04325

6. 5'-Phosphoribosylformylglycinamide:L-glutamine amido-ligase (ADP-forming), EC 6.3.5.3
   H2O + ATP + L-Glutamine + N-Formyl-GAR → ADP + Phosphate + L-Glutamate + H+ + 5'-Phosphoribosylformylglycinamidine  (cytosol)
   Genes: AYR62_RS07440 and AYR62_RS07445 and AYR62_RS07450
   KEGG R04463

7. 2-(Formamido)-N1-(5-phosphoribosyl)acetamidine cyclo-ligase (ADP-forming), EC 6.3.3.1
   ATP + 5'-Phosphoribosylformylglycinamidine ⇌ ADP + Phosphate + H+ + AIR  (cytosol)
   Genes: AYR62_RS07430
   KEGG R04208

8. IMP:NAD+ oxidoreductase, EC 1.1.1.205
   H2O + NAD + IMP ⇌ NADH + H+ + XMP  (cytosol)
   Genes: AYR62_RS07715 and AYR62_RS01330
   KEGG R01130

9. Xanthosine-5'-phosphate:L-glutamine amido-ligase (AMP-forming), EC 6.3.5.2
   H2O + ATP + L-Glutamine + XMP → PPi + AMP + L-Glutamate + 3 H+ + GMP  (cytosol)
   KEGG R01231

10. inosine-5'-phosphate:NADP+ oxidoreductase (aminating), EC 1.6.6.8, 1.7.1.7
   NADPH + 2 H+ + GMP → NADP + NH3 + IMP  (cytosol)
   Genes: AYR62_RS00445
   KEGG R01134

11. AMP aminohydrolase, EC 3.5.4.17, 3.5.4.6
   NH3 + IMP → H2O + AMP + H+  (cytosol)
   KEGG R00181

12. ATP:GMP phosphotransferase, EC 2.7.4.8
   ATP + H+ + GMP ⇌ ADP + GDP  (cytosol)
   Genes: AYR62_RS09095 and AYR62_RS06745
   KEGG R00332

13. Inosine ribohydrolase, EC 3.2.2.1, 3.2.2.2, 3.2.2.8
   H2O + Inosine ⇌ D-Ribose + HYXN  (cytosol)
   Genes: AYR62_RS09250 and AYR62_RS00305 and AYR62_RS01290
   KEGG R01770

14. Adenosine ribohydrolase, EC 3.2.2.1, 3.2.2.7, 3.2.2.8
   H2O + Adenosine ⇌ D-Ribose + Adenine  (cytosol)
   Genes: AYR62_RS09250 and AYR62_RS00305 and AYR62_RS01290
   KEGG R01245

15. Xanthosine ribohydrolase, EC 3.2.2.1, 3.2.2.8
   H2O + Xanthosine ⇌ D-Ribose + XAN  (cytosol)
   Genes: AYR62_RS09250 and AYR62_RS00305 and AYR62_RS01290
   KEGG R02143

16. Guanosine ribohydrolase, EC 3.2.2.1, 3.2.2.8
   H2O + Guanosine ⇌ D-Ribose + Guanine  (cytosol)
   Genes: AYR62_RS09250 and AYR62_RS00305 and AYR62_RS01290
   KEGG R01677

17. guanosine:phosphate alpha-D-ribosyltransferase, EC 2.4.2.1, 2.4.2.15
   Phosphate + Guanosine ⇌ Guanine + Ribose 1-phosphate  (cytosol)
   Genes: AYR62_RS02000
   KEGG R02147

18. GMP:diphosphate 5-phospho-alpha-D-ribosyltransferase, EC 2.4.2.22, 2.4.2.7, 2.4.2.8
   PRPP + Guanine → PPi + H+ + GMP  (cytosol)
   Genes: AYR62_RS02450
   KEGG R01229

19. Deoxyguanosine:orthophosphate ribosyltransferase, EC 2.4.2.1, 2.4.2.4
   Phosphate + Deoxyguanosine ⇌ Guanine + deoxyribose-1-phosphate  (cytosol)
   Genes: AYR62_RS02000
   KEGG R01969

20. Deoxyadenosine:orthophosphate ribosyltransferase, EC 2.4.2.1
   Phosphate + Deoxyadenosine ⇌ Adenine + deoxyribose-1-phosphate  (cytosol)
   Genes: AYR62_RS02000
   KEGG R02557

21. AMP:diphosphate phospho-D-ribosyltransferase, EC 2.4.2.7, 2.4.2.8
   PRPP + Adenine → PPi + AMP + H+  (cytosol)
   Genes: AYR62_RS04825 and AYR62_RS01795
   KEGG R00190

22. Adenosine:phosphate alpha-D-ribosyltransferase, EC 2.4.2.1
   Phosphate + Adenosine ⇌ Adenine + Ribose 1-phosphate  (cytosol)
   Genes: AYR62_RS02000
   KEGG R01561

23. Xanthosine:orthophosphate ribosyltransferase, EC 2.4.2.-, 2.4.2.1
   Phosphate + Xanthosine ⇌ XAN + Ribose 1-phosphate  (cytosol)
   Genes: AYR62_RS02000
   KEGG R02297

24. XMP:pyrophosphate phosphoribosyltransferase, EC 2.4.2.22, 2.4.2.8
   PRPP + XAN → PPi + H+ + XMP  (cytosol)
   Genes: AYR62_RS02450 or AYR62_RS08070
   KEGG R02142

25. Deoxyinosine:orthophosphate ribosyltransferase, EC 2.4.2.1, 2.4.2.4
   Phosphate + Deoxyinosine ⇌ HYXN + deoxyribose-1-phosphate  (cytosol)
   Genes: AYR62_RS02000
   KEGG R02748

26. N6-(1,2-dicarboxyethyl)AMP AMP-lyase (fumarate-forming), EC 4.3.2.2
   Adenylosuccinate ⇌ AMP + Fumarate  (cytosol)
   Genes: AYR62_RS10825 and AYR62_RS00455
   KEGG R01083

27. 1-(5'-Phosphoribosyl)-5-amino-4-(N-succinocarboxamide)-imidazole AMP-lyase, EC 4.3.2.2
   SAICAR ⇌ H+ + Fumarate + AICAR  (cytosol)
   Genes: AYR62_RS10825 and AYR62_RS00455
   KEGG R04559

28. ATP:AMP phosphotransferase, EC 2.7.4.3
   ATP + AMP + H+ ⇌ 2 ADP  (cytosol)
   Genes: AYR62_RS08575
   KEGG R00127

29. 1-(5-Phospho-D-ribosyl)-5-amino-4-imidazolecarboxylate carboxy-lyase, EC 4.1.1.21
   H+ + 5'-Phosphoribosyl-4-carboxy-5-aminoimidazole → CO2 + AIR  (cytosol)
   Genes: (AYR62_RS08060 and AYR62_RS07465 and AYR62_RS07460) or (AYR62_RS08060 and AYR62_RS07460) or AYR62_RS07465
   KEGG R04209

30. rxn04457
   5-Hydroxy-2-oxo-4-ureido-2,5-dihydro-1H-imidazole-5-carboxylate → CO2 + (R)-Allantoin  (cytosol)
   KEGG R06605

31. dGTP triphosphohydrolase, EC 3.1.5.1
   H2O + dGTP ⇌ Deoxyguanosine + Triphosphate  (cytosol)
   Genes: AYR62_RS02320
   KEGG R01856

32. ATP:deoxyguanosine 5'-phosphotransferase, EC 2.7.1.113
   ATP + Deoxyguanosine ⇌ ADP + H+ + dGMP  (cytosol)
   Genes: AYR62_RS08800 and AYR62_RS07365
   KEGG R01967

33. ATP:(d)GMP phosphotransferase, EC 2.7.4.12, 2.7.4.8
   ATP + H+ + dGMP ⇌ ADP + dGDP  (cytosol)
   Genes: AYR62_RS09095 and AYR62_RS06745
   KEGG R02090

34. 1-(5-Phosphoribosyl)-5-amino-4-carboxyimidazole:L-aspartate ligase (ADP-forming), EC 6.3.2.6
   ATP + L-Aspartate + 5'-Phosphoribosyl-4-carboxy-5-aminoimidazole → ADP + Phosphate + H+ + SAICAR  (cytosol)
   Genes: AYR62_RS07455
   KEGG R04591

35. ADPribose ribophosphohydrolase, EC 3.6.1.-, 3.6.1.13, 3.6.1.21
   H2O + ADPribose → AMP + 2 H+ + ribose-5-phosphate  (cytosol)
   Genes: AYR62_RS04445
   KEGG R01054_C00117xC03736

36. ATP:deoxyadenosine 5'-phosphotransferase, EC 2.7.1.76
   ATP + Deoxyadenosine ⇌ ADP + H+ + dAMP  (cytosol)
   Genes: AYR62_RS08800 and AYR62_RS07365
   KEGG R02089

37. ATP:dAMP phosphotransferase, EC 2.7.4.11, 2.7.4.3
   ATP + H+ + dAMP ⇌ ADP + dADP  (cytosol)
   Genes: AYR62_RS08575
   KEGG R01547

38. 2'-Deoxyadenosine 5'-diphosphate:oxidized-thioredoxin 2'-oxidoreductase, EC 1.17.4.1
   ADP + trdrd → H2O + dADP + trdox  (cytosol)
   Genes: AYR62_RS08225 and AYR62_RS08220 and AYR62_RS12565
   KEGG R02017

39. ATP:GTP 3'-diphosphotransferase, EC 2.7.6.5
   ATP + GTP ⇌ AMP + 2 H+ + Guanosine 5'-triphosphate,3'-diphosphate  (cytosol)
   Genes: AYR62_RS05145 or (AYR62_RS11645 and AYR62_RS00200 and AYR62_RS04320)
   KEGG R00429

40. 2',3'-Cyclic AMP 3'-nucleotidohydrolase, EC 3.1.4.16
   H2O + 2',3'-Cyclic AMP → H+ + 3'-AMP  (cytosol)
   Genes: AYR62_RS15190
   KEGG R03537

41. 2',3'-Cyclic GMP 3'-nucleotidohydrolase, EC 3.1.4.16
   H2O + 2',3'-Cyclic GMP → H+ + Gp  (cytosol)
   Genes: AYR62_RS15190
   KEGG R05135

42. 2'-Deoxyguanosine 5'-diphosphate:oxidized-thioredoxin 2'-oxidoreductase, EC 1.17.4.1
   GDP + trdrd → H2O + dGDP + trdox  (cytosol)
   Genes: AYR62_RS08225 and AYR62_RS08220 and AYR62_RS12565
   KEGG R02019

43. ATP:carbamate phosphotransferase, EC 2.7.2.2
   ATP + CO2 + NH3 ⇌ ADP + 2 H+ + Carbamoylphosphate  (cytosol)
   Genes: AYR62_RS12230 and AYR62_RS15685 and AYR62_RS04545
   KEGG R00150

44. 5-phosphoribosylamine:diphosphate phospho-alpha-D-ribosyltransferase (glutamate-amidating), EC 2.4.2.14
   H2O + L-Glutamine + PRPP → PPi + L-Glutamate + H+ + 5-Phosphoribosylamine  (cytosol)
   KEGG R01072

45. 5-Phospho-D-ribosylamine:glycine ligase (ADP-forming), EC 6.3.4.13
   ATP + Glycine + 5-Phosphoribosylamine → ADP + Phosphate + H+ + GAR  (cytosol)
   KEGG R04144

Genes: AYR62_RS02450, AYR62_RS02000, AYR62_RS10825, AYR62_RS00455, AYR62_RS00445, AYR62_RS08575, AYR62_RS08060, AYR62_RS07465, AYR62_RS07460, AYR62_RS08800, AYR62_RS07365, AYR62_RS09250, AYR62_RS00305, AYR62_RS01290, AYR62_RS04825, AYR62_RS01795, AYR62_RS02320, AYR62_RS09095, AYR62_RS06745, AYR62_RS07455, AYR62_RS08070, AYR62_RS07420, AYR62_RS04445, AYR62_RS08225, AYR62_RS08220, AYR62_RS12565, AYR62_RS05145, AYR62_RS11645, AYR62_RS00200, AYR62_RS04320, AYR62_RS07430, AYR62_RS15190, AYR62_RS07715, AYR62_RS01330, AYR62_RS07440, AYR62_RS07445, AYR62_RS07450, AYR62_RS12230, AYR62_RS15685, AYR62_RS04545, AYR62_RS07425

Subsystem: Purine metabolism